Biosynthesis of cofactors - Shigella boydii Sb227 (serotype 4) (part 2 of 2)
KEGG pathway sbo01240
Organism: Shigella boydii Sb227 (serotype 4) (Prokaryotes > Bacteria > Enterobacteria > Shigella)
Genes are placed on KEGG's reference pathway by orthology. The organism may not use every step.

De novo pyrimidine biosynthesis, glutamine (+ PRPP) => UMP (module M00051, complete in this genome)
3) N-Carbamoyl-L-aspartate => (S)-Dihydroorotate. (S)-Dihydroorotate + H2O <=> N-Carbamoyl-L-aspartate (R01993, EC 3.5.2.3). Catalysed by dihydroorotase: pyrC (SBO_2002).
4) (S)-Dihydroorotate => Orotate. (S)-Dihydroorotate + Quinone <=> Orotate + Hydroquinone (R01868, EC 1.3.5.2). Catalysed by dihydroorotate dehydrogenase: pyrD (SBO_2286).
5) Orotate + 5-Phospho-alpha-D-ribose 1-diphosphate => Orotidine 5'-phosphate. Orotidine 5'-phosphate + Diphosphate <=> Orotate + 5-Phospho-alpha-D-ribose 1-diphosphate (R01870, EC 2.4.2.10). Catalysed by orotate phosphoribosyltransferase: pyrE (SBO_3644).
6) Orotidine 5'-phosphate => UMP. Orotidine 5'-phosphate <=> UMP + CO2 (R00965, EC 4.1.1.23). Catalysed by orotidine-5'-phosphate decarboxylase: pyrF (SBO_1783).

Pyrimidine ribonucleotide biosynthesis, UMP => UDP/UTP,CDP/CTP (module M00052, complete in this genome)
1) UMP <=> UDP. ATP + UMP <=> ADP + UDP (R00158, EC 2.7.4.22). Catalysed by uridylate kinase: pyrH (SBO_0159).
2) UDP <=> UTP. ATP + UDP <=> ADP + UTP (R00156, EC 2.7.4.6). Catalysed by nucleoside-diphosphate kinase: ndk (SBO_2542).
3) UTP => CTP. ATP + UTP + Ammonia <=> ADP + Orthophosphate + CTP (R00571, EC 6.3.4.2). Catalysed by CTP synthase: pyrG (SBO_2661). Alternatively: ATP + UTP + L-Glutamine + H2O <=> ADP + Orthophosphate + CTP + L-Glutamate (R00573, EC 6.3.4.2). Catalysed by CTP synthase: pyrG.
4) CTP <=> CDP. ATP + CDP <=> ADP + CTP (R00570, EC 2.7.4.6). Catalysed by nucleoside-diphosphate kinase: ndk.

Pantothenate biosynthesis, valine/L-aspartate => pantothenate (module M00119, complete in this genome)
1) L-Valine <=> 3-Methyl-2-oxobutanoic acid. L-Valine + 2-Oxoglutarate <=> 3-Methyl-2-oxobutanoic acid + L-Glutamate (R01214, EC 2.6.1.42). Catalysed by branched-chain amino acid aminotransferase: ilvE (SBO_3781).
2) 3-Methyl-2-oxobutanoic acid => 2-Dehydropantoate. 5,10-Methylenetetrahydrofolate + 3-Methyl-2-oxobutanoic acid + H2O <=> Tetrahydrofolate + 2-Dehydropantoate (R01226, EC 2.1.2.11). Catalysed by 3-methyl-2-oxobutanoate hydroxymethyltransferase: panB (SBO_0123).
3) 2-Dehydropantoate => (R)-Pantoate. (R)-Pantoate + NADP+ <=> 2-Dehydropantoate + NADPH + H+ (R02472, EC 1.1.1.169). Catalysed by 2-dehydropantoate 2-reductase: apbA (SBO_0319).
4) New starting compound: L-Aspartate => beta-Alanine. L-Aspartate <=> beta-Alanine + CO2 (R00489, EC 4.1.1.11). Catalysed by aspartate 1-decarboxylase: panD (SBO_0120).
5) (R)-Pantoate + beta-Alanine => Pantothenate. ATP + (R)-Pantoate + beta-Alanine <=> AMP + Diphosphate + Pantothenate (R02473, EC 6.3.2.1). Catalysed by pantoate--beta-alanine ligase: panC (SBO_0122).

Coenzyme A biosynthesis, pantothenate => CoA (module M00120, complete in this genome)
1) Pantothenate => D-4'-Phosphopantothenate. ATP + Pantothenate <=> ADP + D-4'-Phosphopantothenate (R03018, EC 2.7.1.33). Catalysed by type I pantothenate kinase: coaA (SBO_3994).
2) D-4'-Phosphopantothenate => (R)-4'-Phosphopantothenoyl-L-cysteine. CTP + D-4'-Phosphopantothenate + L-Cysteine <=> CMP + Diphosphate + (R)-4'-Phosphopantothenoyl-L-cysteine (R04231, EC 6.3.2.5). Catalysed by phosphopantothenoylcysteine decarboxylase / phosphopantothenate---cysteine ligase: dfp (SBO_3641).
3) (R)-4'-Phosphopantothenoyl-L-cysteine => Pantetheine 4'-phosphate. (R)-4'-Phosphopantothenoyl-L-cysteine <=> Pantetheine 4'-phosphate + CO2 (R03269, EC 4.1.1.36). Catalysed by phosphopantothenoylcysteine decarboxylase / phosphopantothenate---cysteine ligase: dfp.
4) Pantetheine 4'-phosphate => Dephospho-CoA. ATP + Pantetheine 4'-phosphate <=> Diphosphate + Dephospho-CoA (R03035, EC 2.7.7.3). Catalysed by pantetheine-phosphate adenylyltransferase: kdtB (SBO_3636).
5) Dephospho-CoA => CoA. ATP + Dephospho-CoA <=> ADP + CoA (R00130, EC 2.7.1.24). Catalysed by dephospho-CoA kinase: yacE (SBO_0091).

Biotin biosynthesis, pimeloyl-ACP/CoA => biotin (module M00123, complete in this genome)
1) Pimeloyl-[acyl-carrier protein] => 8-Amino-7-oxononanoate. Pimeloyl-[acyl-carrier protein] + L-Alanine <=> 8-Amino-7-oxononanoate + Acyl-carrier protein + CO2 (R10124, EC 2.3.1.47). Catalysed by 8-amino-7-oxononanoate synthase: bioF (SBO_0663).
2) New starting compound: Pimeloyl-CoA => 8-Amino-7-oxononanoate. Pimeloyl-CoA + L-Alanine <=> 8-Amino-7-oxononanoate + CoA + CO2 (R03210, EC 2.3.1.47). Catalysed by 8-amino-7-oxononanoate synthase: bioF.
3) 8-Amino-7-oxononanoate => 7,8-Diaminononanoate. S-Adenosyl-L-methionine + 8-Amino-7-oxononanoate <=> S-Adenosyl-4-methylthio-2-oxobutanoate + 7,8-Diaminononanoate (R03231, EC 2.6.1.62). Catalysed by adenosylmethionine---8-amino-7-oxononanoate aminotransferase: bioA (SBO_0661).
4) 7,8-Diaminononanoate => Dethiobiotin. ATP + 7,8-Diaminononanoate + CO2 <=> ADP + Orthophosphate + Dethiobiotin (R03182, EC 6.3.3.3). Catalysed by dethiobiotin synthetase: bioD (SBO_0665), SBO_1543.
5) Dethiobiotin => Biotin. Dethiobiotin + Sulfur donor + 2 S-Adenosyl-L-methionine + 2 e- + 2 H+ <=> Biotin + 2 L-Methionine + 2 5'-Deoxyadenosine (R01078, EC 2.8.1.6). Catalysed by biotin synthase: bioB (SBO_0662).

Molybdenum cofactor biosynthesis, GTP => molybdenum cofactor (module M00880, complete in this genome)
1) GTP => (8S)-3',8-Cyclo-7,8-dihydroguanosine 5'-triphosphate. GTP + S-Adenosyl-L-methionine + Reduced acceptor <=> (8S)-3',8-Cyclo-7,8-dihydroguanosine 5'-triphosphate + 5'-Deoxyadenosine + L-Methionine + Acceptor (R09394, EC 4.1.99.22). Catalysed by GTP 3',8-cyclase: moaA (SBO_0668).
2) (8S)-3',8-Cyclo-7,8-dihydroguanosine 5'-triphosphate => Precursor Z. (8S)-3',8-Cyclo-7,8-dihydroguanosine 5'-triphosphate + H2O <=> Precursor Z + Diphosphate (R11372, EC 4.6.1.17). Catalysed by cyclic pyranopterin monophosphate synthase: moaC (SBO_0670).
3) Precursor Z => Molybdopterin. Precursor Z + 2 Thiocarboxy-[sulfur-carrier protein] <=> Molybdopterin + 2 Sulfur-carrier protein (R09395, EC 2.8.1.12). Catalysed by molybdopterin synthase catalytic subunit: moaE (SBO_0672).
4) Molybdopterin => Adenylated molybdopterin. ATP + Molybdopterin <=> Diphosphate + Adenylated molybdopterin (R09726, EC 2.7.7.75). Catalysed by molybdopterin adenylyltransferase: moaB (SBO_0669); molybdopterin adenylyltransferase: mog (SBO_0010).
5) Adenylated molybdopterin => Molybdoenzyme molybdenum cofactor. Adenylated molybdopterin + Molybdate <=> Molybdoenzyme molybdenum cofactor + AMP + H2O (R09735, EC 2.10.1.1). Catalysed by molybdopterin molybdotransferase: moeA (SBO_0717).

Adenine ribonucleotide biosynthesis, IMP => ADP,ATP (module M00049, complete in this genome)
1) IMP => N6-(1,2-Dicarboxyethyl)-AMP. GTP + IMP + L-Aspartate <=> GDP + Orthophosphate + N6-(1,2-Dicarboxyethyl)-AMP (R01135, EC 6.3.4.4). Catalysed by adenylosuccinate synthase: purA (SBO_4279).
2) N6-(1,2-Dicarboxyethyl)-AMP => AMP. N6-(1,2-Dicarboxyethyl)-AMP <=> Fumarate + AMP (R01083, EC 4.3.2.2). Catalysed by adenylosuccinate lyase: purB (SBO_1908).
3) AMP => ADP. ATP + AMP <=> 2 ADP (R00127, EC 2.7.4.3). Catalysed by adenylate kinase: adk (SBO_0374).
4) ADP => ATP. ATP + NDP <=> ADP + Nucleoside triphosphate (R00331, EC 2.7.4.6). Catalysed by nucleoside-diphosphate kinase: ndk.

Lipoic acid biosynthesis, plants and bacteria, octanoyl-ACP => dihydrolipoyl-E2/H (module M00881, complete in this genome)
1) Octanoyl-[acp] => [Lipoyl-carrier protein E2]-N6-octanoyl-L-lysine. Octanoyl-[acp] + Lipoyl-carrier protein E2 <=> [Lipoyl-carrier protein E2]-N6-octanoyl-L-lysine + Acyl-carrier protein (R12427, EC 2.3.1.181). Catalysed by lipoyl(octanoyl) transferase: lipB (SBO_0494).
2) [Lipoyl-carrier protein E2]-N6-octanoyl-L-lysine => Enzyme N6-(dihydrolipoyl)lysine. [Lipoyl-carrier protein E2]-N6-octanoyl-L-lysine + [Fe-S] cluster scaffold protein carrying a [4Fe-4S]2+ cluster + 2 S-Adenosyl-L-methionine + 2 Reduced [2Fe-2S] ferredoxin + 8 H+ <=> Enzyme N6-(dihydrolipoyl)lysine + [Fe-S] cluster scaffold protein + 2 Hydrogen sulfide + 4 Fe2+ + 2 L-Methionine + 2 5'-Deoxyadenosine + 2 Oxidized [2Fe-2S] ferredoxin (R12423, EC 2.8.1.8). Catalysed by lipoyl synthase: lipA (SBO_0492).
3) From the substrate of step 1: Octanoyl-[acp] => [Glycine cleavage system H]-N6-octanoyl-L-lysine. Octanoyl-[acp] + Glycine cleavage system H <=> [Glycine cleavage system H]-N6-octanoyl-L-lysine + Acyl-carrier protein (R12428, EC 2.3.1.181). Catalysed by lipoyl(octanoyl) transferase: lipB.
4) [Glycine cleavage system H]-N6-octanoyl-L-lysine => Dihydrolipoylprotein. [Glycine cleavage system H]-N6-octanoyl-L-lysine + [Fe-S] cluster scaffold protein carrying a [4Fe-4S]2+ cluster + 2 S-Adenosyl-L-methionine + 2 Reduced [2Fe-2S] ferredoxin + 8 H+ <=> Dihydrolipoylprotein + [Fe-S] cluster scaffold protein + 2 Hydrogen sulfide + 4 Fe2+ + 2 L-Methionine + 2 5'-Deoxyadenosine + 2 Oxidized [2Fe-2S] ferredoxin (R12424, EC 2.8.1.8). Catalysed by lipoyl synthase: lipA.

Glutathione biosynthesis, glutamate => glutathione (module M00118, complete in this genome)
1) L-Glutamate => gamma-L-Glutamyl-L-cysteine. ATP + L-Glutamate + L-Cysteine <=> ADP + Orthophosphate + gamma-L-Glutamyl-L-cysteine (R00894, EC 6.3.2.2). Catalysed by glutamate---cysteine ligase: gshA (SBO_2829).
2) gamma-L-Glutamyl-L-cysteine => Glutathione. ATP + gamma-L-Glutamyl-L-cysteine + Glycine <=> ADP + Orthophosphate + Glutathione (R00497, EC 6.3.2.3). Catalysed by glutathione synthase: gshB (SBO_3043).

Thiamine biosynthesis, prokaryotes, AIR (+ DXP/tyrosine) => TMP/TPP (module M00127, partly present)
1) Sulfur-carrier protein => Adenylyl-[sulfur-carrier protein]. Reaction R07459. No gene is listed for this step.
2) Adenylyl-[sulfur-carrier protein] => Thiocarboxy-[sulfur-carrier protein]. [Enzyme]-S-sulfanylcysteine + Adenylyl-[sulfur-carrier protein] + Reduced acceptor <=> AMP + Thiocarboxy-[sulfur-carrier protein] + [Enzyme]-cysteine + Acceptor (R07461, EC 2.8.1.4). Catalysed by tRNA uracil 4-sulfurtransferase: yajK (SBO_0317).
3) New starting compound: L-Tyrosine => Iminoglycine. L-Tyrosine + S-Adenosyl-L-methionine + Reduced acceptor <=> Iminoglycine + 4-Cresol + 5'-Deoxyadenosine + L-Methionine + Acceptor (R10246, EC 4.1.99.19). Catalysed by 2-iminoacetate synthase: thiH (SBO_4010).
4) 1-Deoxy-D-xylulose 5-phosphate + Iminoglycine + Thiocarboxy-[sulfur-carrier protein] => 2-[(2R,5Z)-2-Carboxy-4-methylthiazol-5(2H)-ylidene]ethyl phosphate. 1-Deoxy-D-xylulose 5-phosphate + Iminoglycine + Thiocarboxy-[sulfur-carrier protein] <=> 2-[(2R,5Z)-2-Carboxy-4-methylthiazol-5(2H)-ylidene]ethyl phosphate + Sulfur-carrier protein + 2 H2O (R10247, EC 2.8.1.10). Catalysed by thiazole synthase: thiG (SBO_4011).
5) 2-[(2R,5Z)-2-Carboxy-4-methylthiazol-5(2H)-ylidene]ethyl phosphate => 2-(2-Carboxy-4-methylthiazol-5-yl)ethyl phosphate. Reaction R09977. No gene is listed for this step.
6) New starting compound: Aminoimidazole ribotide => 4-Amino-2-methyl-5-(phosphooxymethyl)pyrimidine. Aminoimidazole ribotide + S-Adenosyl-L-methionine <=> 4-Amino-2-methyl-5-(phosphooxymethyl)pyrimidine + 5'-Deoxyadenosine + L-Methionine + Formate + CO (R03472, EC 4.1.99.17). Catalysed by phosphomethylpyrimidine synthase: thiC (SBO_4015).
7) 4-Amino-2-methyl-5-(phosphooxymethyl)pyrimidine => 4-Amino-5-hydroxymethyl-2-methylpyrimidine diphosphate. ATP + 4-Amino-2-methyl-5-(phosphooxymethyl)pyrimidine <=> ADP + 4-Amino-5-hydroxymethyl-2-methylpyrimidine diphosphate (R04509, EC 2.7.4.7). Catalysed by hydroxymethylpyrimidine/phosphomethylpyrimidine kinase: thiD (SBO_0924).
8) 4-Amino-5-hydroxymethyl-2-methylpyrimidine diphosphate + 2-(2-Carboxy-4-methylthiazol-5-yl)ethyl phosphate => Thiamin monophosphate. 4-Amino-5-hydroxymethyl-2-methylpyrimidine diphosphate + 2-(2-Carboxy-4-methylthiazol-5-yl)ethyl phosphate <=> Thiamin monophosphate + Diphosphate + CO2 (R10712, EC 2.5.1.3). Catalysed by thiamine-phosphate pyrophosphorylase: thiE (SBO_4014).
9) Thiamin monophosphate => Thiamin diphosphate. ATP + Thiamin monophosphate <=> ADP + Thiamin diphosphate (R00617, EC 2.7.4.16). Catalysed by thiamine-monophosphate kinase: thiL (SBO_0311).

NAD biosynthesis, aspartate => quinolinate => NAD (module M00115, partly present)
1) L-Aspartate => Iminoaspartate. Reaction R00481 or R07410 or R07407. No gene is listed for this step.
2) Iminoaspartate => Quinolinate. Quinolinate + 2 H2O + Orthophosphate <=> Iminoaspartate + Glycerone phosphate (R04292, EC 2.5.1.72). Catalysed by quinolinate synthase: nadA (SBO_0605).
3) Quinolinate => Nicotinate D-ribonucleotide. Nicotinate D-ribonucleotide + Diphosphate + CO2 <=> Quinolinate + 5-Phospho-alpha-D-ribose 1-diphosphate (R03348, EC 2.4.2.19). Catalysed by nicotinate-nucleotide pyrophosphorylase (carboxylating): nadC (SBO_0098).
4) Nicotinate D-ribonucleotide => Deamino-NAD+. ATP + Nicotinate D-ribonucleotide <=> Diphosphate + Deamino-NAD+ (R03005, EC 2.7.7.18). Catalysed by nicotinate-nucleotide adenylyltransferase: ybeN (SBO_0503).
5) Deamino-NAD+ => NAD+. ATP + Deamino-NAD+ + Ammonia <=> AMP + Diphosphate + NAD+ (R00189, EC 6.3.1.5). Catalysed by NAD+ synthase: nadE (SBO_1350).

C1-unit interconversion, prokaryotes (module M00140, partly present)
1) Tetrahydrofolate => 5,10-Methylenetetrahydrofolate. 5,10-Methylenetetrahydrofolate + Glycine + H2O <=> Tetrahydrofolate + L-Serine (R00945, EC 2.1.2.1). Catalysed by glycine hydroxymethyltransferase: glyA (SBO_2579).
2) 5,10-Methylenetetrahydrofolate <=> 5,10-Methenyltetrahydrofolate. 5,10-Methylenetetrahydrofolate + NADP+ <=> 5,10-Methenyltetrahydrofolate + NADPH (R01220, EC 1.5.1.5). Catalysed by methylenetetrahydrofolate dehydrogenase (NADP+) / methenyltetrahydrofolate cyclohydrolase: folD (SBO_0414).
3) 5,10-Methenyltetrahydrofolate <=> 10-Formyltetrahydrofolate. 5,10-Methenyltetrahydrofolate + H2O <=> 10-Formyltetrahydrofolate + H+ (R01655, EC 3.5.4.9). Catalysed by methylenetetrahydrofolate dehydrogenase (NADP+) / methenyltetrahydrofolate cyclohydrolase: folD.
4) 10-Formyltetrahydrofolate => Tetrahydrofolate. Reaction R00943. No gene is listed for this step.

Further reactions
  Cob(II)yrinate a,c diamide => Adenosyl cobyrinate a,c diamide. 2 ATP + 2 Cob(II)yrinate a,c diamide + [Reduced NADPH---hemoprotein reductase] <=> 2 Triphosphate + 2 Adenosyl cobyrinate a,c diamide + [Oxidized NADPH---hemoprotein reductase] (R12184, EC 2.5.1.17). Catalysed by cob(I)alamin adenosyltransferase: btuR (SBO_1796).
  Dimethylbenzimidazole => N1-(5-Phospho-alpha-D-ribosyl)-5,6-dimethylbenzimidazole. Nicotinate D-ribonucleotide + Dimethylbenzimidazole <=> Nicotinate + N1-(5-Phospho-alpha-D-ribosyl)-5,6-dimethylbenzimidazole + H+ (R04148, EC 2.4.2.21). Catalysed by nicotinate-nucleotide--dimethylbenzimidazole phosphoribosyltransferase: cobT (SBO_1212).
  Adenosine-GDP-cobinamide + alpha-Ribazole => Cobamide coenzyme. Cobamide coenzyme + GMP <=> Adenosine-GDP-cobinamide + alpha-Ribazole (R05223, EC 2.7.8.26). Catalysed by adenosylcobinamide-GDP ribazoletransferase: cobS (SBO_1211).
  Coproporphyrin III => Fe-coproporphyrin III. Fe-coproporphyrin III + 2 H+ <=> Coproporphyrin III + Fe2+ (R11329, EC 4.99.1.9). Catalysed by protoporphyrin/coproporphyrin ferrochelatase: hemH.
  D-Fructose 6-phosphate => D-Mannose 6-phosphate. D-Mannose 6-phosphate <=> D-Fructose 6-phosphate (R00772, EC 5.3.1.8). Catalysed by mannose-6-phosphate isomerase: manA (SBO_1523).
  D-Glucose 1-phosphate => UDP-glucose. UTP + D-Glucose 1-phosphate <=> Diphosphate + UDP-glucose (R00289, EC 2.7.7.9). Catalysed by UTP--glucose-1-phosphate uridylyltransferase: galF (SBO_0869), galU (SBO_1833).
  UDP-glucose => UDP-glucuronate. UDP-glucose + H2O + 2 NAD+ <=> UDP-glucuronate + 2 NADH + 2 H+ (R00286, EC 1.1.1.22). Catalysed by UDPglucose 6-dehydrogenase: ugd (SBO_0857).
  Thiamin monophosphate => Thiamine. Thiamin monophosphate + H2O <=> Thiamine + Orthophosphate (R02135, EC 3.1.3.1). Catalysed by alkaline phosphatase: phoA.
  8-Amino-7-(carboxyamino)nonanoate => Dethiobiotin. 8-Amino-7-(carboxyamino)nonanoate + ATP <=> Dethiobiotin + ADP + Orthophosphate (R12934, EC 6.3.3.3). Catalysed by dethiobiotin synthetase: bioD, SBO_1543.
  Chorismate => 4-Amino-4-deoxychorismate. Chorismate + L-Glutamine <=> 4-Amino-4-deoxychorismate + L-Glutamate (R01716, EC 2.6.1.85). Catalysed by para-aminobenzoate synthetase component II: pabA (SBO_3342); para-aminobenzoate synthetase component I: pabB (SBO_1272).
  4-Amino-4-deoxychorismate => 4-Aminobenzoate. 4-Amino-4-deoxychorismate <=> 4-Aminobenzoate + Pyruvate (R05553, EC 4.1.3.38). Catalysed by 4-amino-4-deoxychorismate lyase: pabC (SBO_1967).
  Phylloquinone => Phylloquinol. Phylloquinone + NADH + H+ <=> Phylloquinol + NAD+ (R03816, EC 1.6.5.2). Catalysed by NAD(P)H dehydrogenase (quinone): ytfG (SBO_4231).
  Heme => Heme O. Heme + H2O + trans,trans-Farnesyl diphosphate <=> Heme O + Diphosphate (R07411, EC 2.5.1.141). Catalysed by heme o synthase: cyoE (SBO_0322).
  GTP => 7,8-Dihydroneopterin 3'-triphosphate. GTP + H2O <=> 7,8-Dihydroneopterin 3'-triphosphate + Formate (R00424, EC 3.5.4.16). Catalysed by GTP cyclohydrolase IA: folE.
  7,8-Dihydroneopterin 3'-triphosphate => 6-Pyruvoyltetrahydropterin. 7,8-Dihydroneopterin 3'-triphosphate <=> 6-Pyruvoyltetrahydropterin + Triphosphate (R04286, EC 4.2.3.12). Catalysed by 6-pyruvoyltetrahydropterin/6-carboxytetrahydropterin synthase: ygcM (SBO_2649).
  4-Methyl-5-(2-phosphooxyethyl)thiazole + 4-Amino-5-hydroxymethyl-2-methylpyrimidine diphosphate => Thiamin monophosphate. 4-Amino-5-hydroxymethyl-2-methylpyrimidine diphosphate + 4-Methyl-5-(2-phosphooxyethyl)thiazole <=> Diphosphate + Thiamin monophosphate (R03223, EC 2.5.1.3). Catalysed by thiamine-phosphate pyrophosphorylase: thiE.
  Menaquinone => Menaquinol. Menaquinone + H+ + NADH <=> Menaquinol + NAD+ (R02964, EC 1.6.5.2). Catalysed by NAD(P)H dehydrogenase (quinone): ytfG.
  NAD+ => NADP+. ATP + NAD+ <=> ADP + NADP+ (R00104, EC 2.7.1.23). Catalysed by NAD+ kinase: yfjB (SBO_2750).
  Dihydrofolate <=> Folate. Dihydrofolate + NAD+ <=> Folate + NADH + H+ (R02235, EC 1.5.1.3). Catalysed by dihydrofolate reductase: folA.
  Folate => Tetrahydrofolate. Tetrahydrofolate + 2 NAD+ <=> Folate + 2 NADH + 2 H+ (R00937, EC 1.5.1.3). Catalysed by dihydrofolate reductase: folA.
  Tetrahydrofolate <=> THF-L-glutamate. ATP + Tetrahydrofolate + L-Glutamate <=> ADP + Orthophosphate + THF-L-glutamate (R00942, EC 6.3.2.17). Catalysed by dihydrofolate synthase / folylpolyglutamate synthase: folC.
  Folate => Tetrahydrofolate. Tetrahydrofolate + 2 NADP+ <=> Folate + 2 NADPH + 2 H+ (R00940, EC 1.5.1.3). Catalysed by dihydrofolate reductase: folA.
  Dihydrofolate <=> Folate. Dihydrofolate + NADP+ <=> Folate + NADPH + H+ (R02236, EC 1.5.1.3). Catalysed by dihydrofolate reductase: folA.
  UDP-glucuronate <=> UDP-D-galacturonate (R01385, EC 5.1.3.6). Catalysed by UDP-glucuronate 4-epimerase: SBO_0856.
  4-Amino-5-hydroxymethyl-2-methylpyrimidine => 4-Amino-2-methyl-5-(phosphooxymethyl)pyrimidine. ATP + 4-Amino-5-hydroxymethyl-2-methylpyrimidine <=> ADP + 4-Amino-2-methyl-5-(phosphooxymethyl)pyrimidine (R03471, EC 2.7.1.49). Catalysed by hydroxymethylpyrimidine/phosphomethylpyrimidine kinase: thiD.
  5-(2-Hydroxyethyl)-4-methylthiazole => 4-Methyl-5-(2-phosphooxyethyl)thiazole. ATP + 5-(2-Hydroxyethyl)-4-methylthiazole <=> ADP + 4-Methyl-5-(2-phosphooxyethyl)thiazole (R04448, EC 2.7.1.50). Catalysed by hydroxyethylthiazole kinase: thiM (SBO_0925).
  Enzyme N6-(dihydrolipoyl)lysine <=> Enzyme N6-(lipoyl)lysine. Enzyme N6-(dihydrolipoyl)lysine + NAD+ <=> Enzyme N6-(lipoyl)lysine + NADH + H+ (R07618, EC 1.8.1.4). Catalysed by dihydrolipoyl dehydrogenase: lpdA (SBO_0105).
  Pyridoxal <=> Pyridoxal phosphate. ATP + Pyridoxal <=> ADP + Pyridoxal phosphate (R00174, EC 2.7.1.35). Catalysed by pyridoxine kinase: pdxY (SBO_1498).
  L-Methionine => S-Adenosyl-L-methionine. Orthophosphate + Diphosphate + S-Adenosyl-L-methionine <=> ATP + L-Methionine + H2O (R00177, EC 2.5.1.6). Catalysed by S-adenosylmethionine synthetase: metK (SBO_3048).
  Nicotinamide => Nicotinate. Nicotinamide + H2O <=> Nicotinate + Ammonia (R01268, EC 3.5.1.19). Catalysed by nicotinamidase/pyrazinamidase: ydjB (SBO_1319).
  Nicotinate => Nicotinate D-ribonucleotide. Nicotinate D-ribonucleotide + Diphosphate + ADP + Orthophosphate <=> Nicotinate + 5-Phospho-alpha-D-ribose 1-diphosphate + ATP + H2O + H+ (R01724, EC 6.3.4.21). Catalysed by nicotinate phosphoribosyltransferase: pncB (SBO_2222).
  Cob(I)alamin => Cobamide coenzyme. ATP + Cob(I)alamin <=> Triphosphate + Cobamide coenzyme (R01492, EC 2.5.1.154, 2.5.1.17). Catalysed by ethanolamine utilization cobalamin adenosyltransferase: SBO_2474; cob(I)alamin adenosyltransferase: btuR.
  Pyridoxine <=> Pyridoxine phosphate. ATP + Pyridoxine <=> ADP + Pyridoxine phosphate (R01909, EC 2.7.1.35). Catalysed by pyridoxine kinase: pdxY.
  L-Cysteine => [Enzyme]-S-sulfanylcysteine. [Enzyme]-cysteine + L-Cysteine <=> [Enzyme]-S-sulfanylcysteine + L-Alanine (R07460, EC 2.8.1.7). Catalysed by cysteine desulfurase: yfhO (SBO_2554).
  Octanoic acid => [Lipoyl-carrier protein E2]-N6-octanoyl-L-lysine. ATP + Octanoic acid + Lipoyl-carrier protein E2 <=> [Lipoyl-carrier protein E2]-N6-octanoyl-L-lysine + AMP + Diphosphate (R12429, EC 6.3.1.20). Catalysed by lipoate---protein ligase: lplA (SBO_4449).
  7,8-Dihydrobiopterin => Tetrahydrobiopterin. Tetrahydrobiopterin + NADP+ <=> 7,8-Dihydrobiopterin + NADPH + H+ (R11765, EC 1.5.1.3). Catalysed by dihydrofolate reductase: folA.
  THF-polyglutamate <=> THF-polyglutamate. ATP + THF-polyglutamate(n) + L-Glutamate <=> ADP + Orthophosphate + THF-polyglutamate(n+1) (R04241, EC 6.3.2.17). Catalysed by dihydrofolate synthase / folylpolyglutamate synthase: folC.

Other genes on the map
  yhbT (SBO_3225): conserved hypothetical protein [K24843]

Modules complete in this genome
  Riboflavin biosynthesis, plants and bacteria, GTP => riboflavin/FMN/FAD (M00125)
  Tetrahydrofolate biosynthesis, GTP => THF (M00126)
  Adenine ribonucleotide biosynthesis, IMP => ADP,ATP (M00049)
  De novo pyrimidine biosynthesis, glutamine (+ PRPP) => UMP (M00051)
  Pyrimidine ribonucleotide biosynthesis, UMP => UDP/UTP,CDP/CTP (M00052)
  Menaquinone biosynthesis, chorismate (+ polyprenyl-PP) => menaquinol (M00116)
  Ubiquinone biosynthesis, prokaryotes, chorismate (+ polyprenyl-PP) => ubiquinol (M00117)
  Glutathione biosynthesis, glutamate => glutathione (M00118)
  Pantothenate biosynthesis, valine/L-aspartate => pantothenate (M00119)
  Coenzyme A biosynthesis, pantothenate => CoA (M00120)
  Heme biosynthesis, plants and bacteria, glutamate => heme (M00121)
  Biotin biosynthesis, pimeloyl-ACP/CoA => biotin (M00123)
  Pyridoxal phosphate biosynthesis, erythrose-4P => pyridoxal-P (M00124)
  Pimeloyl-ACP biosynthesis, BioC-BioH pathway, malonyl-ACP => pimeloyl-ACP (M00572)
  Siroheme biosynthesis, glutamyl-tRNA => siroheme (M00846)
  Lipoic acid biosynthesis, plants and bacteria, octanoyl-ACP => dihydrolipoyl-E2/H (M00881)
  Molybdenum cofactor biosynthesis, GTP => molybdenum cofactor (M00880)
  Ubiquinone biosynthesis, O2-independent, prokaryotes, chorismate (+ polyprenyl-PP) => ubiquinol (M00989)
